Lactobacillus sakei strain RI-496 (Tjmoutinho/Lactobacillus): One carbon pool by folate
Organism: Latilactobacillus sakei
10 reactions and 7 genes.
The model file names no subsystems; reactions are grouped by the subsystem or pathway that their identifiers have in BiGG, VMH, KEGG or MetaCyc, so a group may be only a fragment of its pathway.

1. 5,10-methylenetetrahydrofolate:NADP+ oxidoreductase (rxn00907_c), EC 1.5.1.5
   NADP + 5-10-Methylenetetrahydrofolate <=> NADPH + 5-10-Methenyltetrahydrofolate  (cytosol)
   Genes: 1599__SBML_DOT?SBML_DOT__peg_._1509 and 1599__SBML_DOT?SBML_DOT__peg_._1509

2. 5,10-Methenyltetrahydrofolate 5-hydrolase(decyclizing) (rxn01211_c), EC 3.5.4.9
   H2O + 5-10-Methenyltetrahydrofolate <=> H+ + 10-Formyltetrahydrofolate  (cytosol)
   Genes: 1599__SBML_DOT?SBML_DOT__peg_._61 or (1599__SBML_DOT?SBML_DOT__peg_._1509 and 1599__SBML_DOT?SBML_DOT__peg_._1509)

3. Formate:tetrahydrofolate ligase (ADP-forming) (rxn00690_c), EC 6.3.4.3
   ATP + Formate + Tetrahydrofolate <=> ADP + Phosphate + 10-Formyltetrahydrofolate  (cytosol)
   Genes: 1599__SBML_DOT?SBML_DOT__peg_._61

4. rxn03005 (rxn03005_c), EC 2.1.2.2
   2 H+ + Tetrahydrofolate + N-Formyl-GAR <=> H2O + 5-10-Methenyltetrahydrofolate + GAR  (cytosol)
   Genes: 1599__SBML_DOT?SBML_DOT__peg_._1522

5. S-Aminomethyldihydrolipoylprotein:(6S)-tetrahydrofolate aminomethyltransferase (ammonia-forming) (rxn01652_c), EC 2.1.2.10
   H2O + 5-10-Methenyltetrahydrofolate <=> H+ + 5-Formyltetrahydrofolate  (cytosol)
   Genes: 1599__SBML_DOT?SBML_DOT__peg_._1522

6. 5-Formyltetrahydrofolate:L-glutamate N-formiminotransferase (rxn02283_c), EC 2.1.2.5
   L-Glutamate + 5-Formyltetrahydrofolate <=> H+ + Tetrahydrofolate + N-Formyl-L-glutamate  (cytosol)
   Genes: 1599__SBML_DOT?SBML_DOT__peg_._1496

7. 5,6,7,8-Tetrahydrofolate:NADP+ oxidoreductase (rxn00686_c), EC 1.5.1.3
   NADP + Tetrahydrofolate <=> NADPH + H+ + Dihydrofolate  (cytosol)
   Genes: 1599__SBML_DOT?SBML_DOT__peg_._123 or 1599__SBML_DOT?SBML_DOT__peg_._1796

8. Dihydrofolate:NADP+ oxidoreductase (rxn01602_c), EC 1.5.1.3
   NADP + Dihydrofolate <=> NADPH + H+ + Folate  (cytosol)
   Genes: 1599__SBML_DOT?SBML_DOT__peg_._123 or 1599__SBML_DOT?SBML_DOT__peg_._1796

9. 5-Formyltetrahydrofolate cyclo-ligase (ADP-forming) (rxn01653_c), EC 6.3.3.2
   ATP + 5-Formyltetrahydrofolate => ADP + Phosphate + 5-10-Methenyltetrahydrofolate  (cytosol)
   Genes: 1599__SBML_DOT?SBML_DOT__peg_._312

10. 5-methyltetrahydrofolate:NAD+ oxidoreductase (rxn04954_c), EC 1.5.1.20
   NADH + H+ + 5-10-Methylenetetrahydrofolate => NAD + 5-Methyltetrahydrofolate  (cytosol)